One subsystem of iPP668 (opencobra/m_model_collection), a genome-scale metabolic model of an organism or community that the file does not name: 32 reactions.
The model file names no subsystems; reactions are grouped by the subsystem or pathway that their identifiers have in BiGG, VMH, KEGG or MetaCyc, so a group may be only a fragment of its pathway.

reaction | equation | compartment | EC | gene rule | PMID
L 4 hydroxyglutamate semialdehyde dehydrogenase  mitochondrial | 4hglusa + nad + h2o ⇌ nadh + 2 h + e4hglu | mitochondria | 1.2.1, 1.2.1.88 | - | -
L erythro 4 Hydroxyglutamate2 oxoglutarate aminotransferase  mitochondrial | akg + e4hglu → 4h2oglt + glu-L | mitochondria | 2.6.1.23 | - | -
Acteylornithine transaminase  irreversible  mitochondrial | acg5sa + glu-L → akg + acorn | mitochondria | 2.6.1.11 | - | -
Ornithine transacetylase  irreversible  mitochondrial | acorn + glu-L → orn + acglu | mitochondria | 2.3.1.35 | - | -
Acetylglutamate kinase  mitochondrial | atp + acglu → acg5p + adp | mitochondria | 2.7.2.8 | - | -
Adenosylmethionine decarboxylase | h + amet → co2 + ametam | cytoplasm | 4.1.1.50 | - | -
Spermidine synthase | ametam + ptrc → h + spmd + 5mta | cytoplasm | 2.5.1.16 | - | -
5  methylthioadenosine phosphorylase | pi + 5mta → ade + 5mdr1p | cytoplasm | 2.4.2.28 | - | -
5-methylthioribose-1-phosphate isomerase | 5mdr1p ⇌ 5mdru1p | cytoplasm | 5.3.1.23 | - | -
5-Methylthio-5-deoxy-D-ribulose 1-phosphate dehydratase | 5mdru1p → h2o + dkmpp | cytoplasm | 4.2.1.109 | - | -
2 3 diketo 5 methylthio 1 phosphopentane degradation reaction | 3 h2o + dkmpp → pi + 2kmb + 6 h + for | cytoplasm | - | - | -
2-keto-4-methylthiobutyrate transamination | glu-L + 2kmb → akg + met-L | cytoplasm | 2.6.1.5, 2.6.1.57 | - | -
4-aminobutyrate transaminase | 4abut + akg → glu-L + sucsal | cytoplasm | 2.6.1.19 | - | -
Glutamate 5-kinase | glu-L + atp → glu5p + adp | cytoplasm | 2.7.2.11 | - | -
Glutamate-5-semialdehyde dehydrogenase | nadph + h + glu5p → pi + glu5sa + nadp | cytoplasm | 1.2.1.41 | - | -
Glutamate 5 semialdehyde dehydrogenase | glu5p + h + nadh → pi + glu5sa + nad | cytoplasm | 1.2.1.41 | - | -
Succinate-semialdehyde dehydrogenase (NADP) | h2o + sucsal + nadp → nadph + 2 h + succ | cytoplasm | 1.2.1.16, 1.2.1.79 | - | -
L erythro 4 Hydroxyglutamate2 oxoglutarate aminotransferase | e4hglu + akg → glu-L + 4h2oglt | cytoplasm | 2.6.1.23 | - | -
Ornithine transaminase | akg + orn → glu-L + glu5sa | cytoplasm | 2.6.1.13 | - | -
Deoxyhypusine synthase  cytosolicmitochondrial | h2o [cytoplasm] + q6 [mitochondria] + spmd [cytoplasm] → q6h2 [mitochondria] + 13dampp [cytoplasm] + 4abutn [cytoplasm] | several | - | - | -
GUANIDINOBUTANAMIDE-NH3-RXN | h2o + 4gudbd → 4gudbutn + nh4 | cytoplasm | 3.5.1.4 | - | -
Argininosuccinate lyase | argsuc ⇌ fum + arg-L | cytoplasm | 4.3.2.1 | - | -
Carbamoyl-phosphate synthase (glutamine-hydrolysing) | h2o + 2 atp + gln-L + hco3 → cbp + pi + 2 h + 2 adp + glu-L | cytoplasm | 6.3.5.5 | - | -
L erythro 4 Hydroxyglutamate2 oxoglutarate aminotransferase  peroxisomal | akg + e4hglu → glu-L + 4h2oglt | glyoxysome | 2.6.1.23 | - | -
L hydroxyproline reductase  NAD | 2 h + nadh + 1p3h5c → 4hpro-LT + nad | cytoplasm | 1.5.1.12, 1.5.1.2 | - | -
L hydroxyproline reductase  NADP | nadph + 2 h + 1p3h5c → 4hpro-LT + nadp | cytoplasm | 1.5.1.12, 1.5.1.2 | - | -
L hydroxyproline dehydrogenase  NAD   mitochondrial | nad + 4hpro-LT → 1p3h5c + nadh + 2 h | mitochondria | 1.5.1.12, 1.5.1.2 | - | -
L 1 pyrroline 3 hydroxy 5 carboxylate dehydrogenase | 1p3h5c + nad + 2 h2o → nadh + h + e4hglu | mitochondria | 1.2.1.88, 1.5.1, 1.5.1.12 | - | -
L hydroxyproline dehydrogenase  NADP   mitochondrial | nadp + 4hpro-LT → 1p3h5c + nadph + 2 h | mitochondria | 1.5.1.12, 1.5.1.2 | - | -
Ornithine Decarboxylase | h + orn → co2 + ptrc | cytoplasm | 4.1.1.17 | - | -
Pyrroline-5-carboxylate reductase | 1pyr5c + 2 h + nadph → pro-L + nadp | cytoplasm | 1.5.1.2 | - | -
Proline oxidase  NAD   mitochondrial | nad + pro-L → nadh + 1pyr5c + 2 h | mitochondria | 1.5.1.2, 1.5.99.8 | - | -

Subsystem: Arginine and proline metabolism